Carnitine shuttle (endoplasmic reticular) in Homo sapiens
Subsystem of blankName (saracardoso/Metabolic_Models), a genome-scale metabolic model of Homo sapiens. It holds 131 reactions and 7 genes.

1. MAR02780, EC 2.3.1.7
   CoA + O-acetylcarnitine -> acetyl-CoA + L-carnitine  (endoplasmic reticulum)
   Genes: CRAT
   Evidence: PMID 14598172, 2351134, 6361812, 8132483 Closed in the default model.

2. MAR02787
   dodecanoylcarnitine [endoplasmic reticulum] + L-carnitine [cytosol] <-> dodecanoylcarnitine [cytosol] + L-carnitine [endoplasmic reticulum]
   Genes: SLC22A5

3. MAR02788, EC 2.3.1.7
   CoA + dodecanoylcarnitine <-> lauroyl-CoA + L-carnitine  (endoplasmic reticulum)
   Genes: CRAT

4. MAR02789
   L-carnitine [cytosol] + tridecanoylcarnitine [endoplasmic reticulum] <-> L-carnitine [endoplasmic reticulum] + tridecanoylcarnitine [cytosol]
   Genes: SLC22A5

5. MAR02790, EC 2.3.1.7
   CoA + tridecanoylcarnitine <-> L-carnitine + tridecanoyl-CoA  (endoplasmic reticulum)
   Genes: CRAT

6. MAR02791
   L-carnitine [cytosol] + tetradecanoylcarnitine [endoplasmic reticulum] <-> L-carnitine [endoplasmic reticulum] + tetradecanoylcarnitine [cytosol]
   Genes: SLC22A5

7. MAR02792, EC 2.3.1.7
   CoA + tetradecanoylcarnitine <-> L-carnitine + myristoyl-CoA  (endoplasmic reticulum)
   Genes: CRAT

8. MAR02793
   L-carnitine [cytosol] + tetradecenoylcarnitine(5) [endoplasmic reticulum] <-> L-carnitine [endoplasmic reticulum] + tetradecenoylcarnitine(5) [cytosol]
   Genes: SLC22A5

9. MAR02794, EC 2.3.1.7
   (9E)-tetradecenoyl-CoA + L-carnitine <-> CoA + tetradecenoylcarnitine(5)  (endoplasmic reticulum)
   Genes: CRAT

10. MAR02795
   L-carnitine [cytosol] + tetradecenoylcarnitine(7) [endoplasmic reticulum] <-> L-carnitine [endoplasmic reticulum] + tetradecenoylcarnitine(7) [cytosol]
   Genes: SLC22A5

11. MAR02796, EC 2.3.1.7
   (7Z)-tetradecenoyl-CoA + L-carnitine <-> CoA + tetradecenoylcarnitine(7)  (endoplasmic reticulum)
   Genes: CRAT

12. MAR02797
   L-carnitine [cytosol] + tetradecenoylcarnitine(9) [endoplasmic reticulum] <-> L-carnitine [endoplasmic reticulum] + tetradecenoylcarnitine(9) [cytosol]
   Genes: SLC22A5

13. MAR02798, EC 2.3.1.7
   5-tetradecenoyl-CoA + L-carnitine <-> CoA + tetradecenoylcarnitine(9)  (endoplasmic reticulum)
   Genes: CRAT

14. MAR02799
   L-carnitine [cytosol] + pentadecanoylcarnitine [endoplasmic reticulum] <-> L-carnitine [endoplasmic reticulum] + pentadecanoylcarnitine [cytosol]
   Genes: SLC22A5

15. MAR02800, EC 2.3.1.7
   CoA + pentadecanoylcarnitine <-> L-carnitine + pentadecanoyl-CoA  (endoplasmic reticulum)
   Genes: CRAT

16. MAR02805
   hexadecenoylcarnitine(9) [endoplasmic reticulum] + L-carnitine [cytosol] <-> hexadecenoylcarnitine(9) [cytosol] + L-carnitine [endoplasmic reticulum]
   Genes: SLC22A5

17. MAR02806, EC 2.3.1.7
   7-hexadecenoyl-CoA + L-carnitine <-> CoA + hexadecenoylcarnitine(9)  (endoplasmic reticulum)
   Genes: CRAT

18. MAR02807
   L-carnitine [cytosol] + palmitoleoyl-carnitine [endoplasmic reticulum] <-> L-carnitine [endoplasmic reticulum] + palmitoleoyl-carnitine [cytosol]
   Genes: SLC22A5
   Evidence: PMID 14598172, 18406340, 6361812, 8132483, 1735445, 1988962, 2351134, 2355017, 7892212

19. MAR02809, EC 2.3.1.7
   CoA + palmitoleoyl-carnitine <-> L-carnitine + palmitoleoyl-CoA  (endoplasmic reticulum)
   Genes: CRAT
   Evidence: PMID 1735445, 1988962, 2355017, 6361812, 7892212

20. MAR02811
   heptadecanoylcarnitine [endoplasmic reticulum] + L-carnitine [cytosol] <-> heptadecanoylcarnitine [cytosol] + L-carnitine [endoplasmic reticulum]
   Genes: SLC22A5

21. MAR02812, EC 2.3.1.7
   CoA + heptadecanoylcarnitine <-> heptadecanoyl-CoA + L-carnitine  (endoplasmic reticulum)
   Genes: CRAT

22. MAR02813
   heptadecenoylcarnitine(7) [endoplasmic reticulum] + L-carnitine [cytosol] <-> heptadecenoylcarnitine(7) [cytosol] + L-carnitine [endoplasmic reticulum]
   Genes: SLC22A5

23. MAR02814, EC 2.3.1.7
   (10Z)-heptadecenoyl-CoA + L-carnitine <-> CoA + heptadecenoylcarnitine(7)  (endoplasmic reticulum)
   Genes: CRAT

24. MAR02815
   heptadecenoylcarnitine(8) [endoplasmic reticulum] + L-carnitine [cytosol] <-> heptadecenoylcarnitine(8) [cytosol] + L-carnitine [endoplasmic reticulum]
   Genes: SLC22A5

25. MAR02816, EC 2.3.1.7
   9-heptadecenoyl-CoA + L-carnitine <-> CoA + heptadecenoylcarnitine(8)  (endoplasmic reticulum)
   Genes: CRAT

26. MAR02817
   L-carnitine [cytosol] + stearoylcarnitine [endoplasmic reticulum] <-> L-carnitine [endoplasmic reticulum] + stearoylcarnitine [cytosol]
   Genes: SLC22A5

27. MAR02819, EC 2.3.1.7
   CoA + stearoylcarnitine <-> L-carnitine + stearoyl-CoA  (endoplasmic reticulum)
   Genes: CRAT

28. MAR02821
   L-carnitine [cytosol] + octadecenoylcarnitine(5) [endoplasmic reticulum] <-> L-carnitine [endoplasmic reticulum] + octadecenoylcarnitine(5) [cytosol]
   Genes: SLC22A5

29. MAR02822, EC 2.3.1.7
   (13Z)-octadecenoyl-CoA + L-carnitine <-> CoA + octadecenoylcarnitine(5)  (endoplasmic reticulum)
   Genes: CRAT

30. MAR02823
   L-carnitine [cytosol] + octadecenoylcarnitine(7) [endoplasmic reticulum] <-> L-carnitine [endoplasmic reticulum] + octadecenoylcarnitine(7) [cytosol]
   Genes: SLC22A5

31. MAR02824, EC 2.3.1.7
   CoA + octadecenoylcarnitine(7) <-> cis-vaccenoyl-CoA + L-carnitine  (endoplasmic reticulum)
   Genes: CRAT

32. MAR02825
   L-carnitine [endoplasmic reticulum] + L-oleoylcarnitine [cytosol] -> L-carnitine [cytosol] + L-oleoylcarnitine [endoplasmic reticulum]
   Genes: SLC22A5
   Evidence: PMID 14598172, 18406340, 6361812, 8132483, 1735445, 1988962, 2351134, 2355017, 7892212

33. MAR02778
   L-carnitine [cytosol] + O-acetylcarnitine [endoplasmic reticulum] -> L-carnitine [endoplasmic reticulum] + O-acetylcarnitine [cytosol]
   Genes: SLC22A5
   Evidence: PMID 14598172, 18406340, 6361812, 8132483, 1735445, 1988962, 2351134, 2355017, 7892212 Closed in the default model.

34. MAR02827, EC 2.3.1.7
   CoA + L-oleoylcarnitine <-> L-carnitine + oleoyl-CoA  (endoplasmic reticulum)
   Genes: CRAT
   Evidence: PMID 1735445, 1988962, 2355017, 6361812, 7892212

35. MAR02829
   (9E)-octadecenoylcarnitine [cytosol] + L-carnitine [endoplasmic reticulum] -> (9E)-octadecenoylcarnitine [endoplasmic reticulum] + L-carnitine [cytosol]
   Genes: SLC22A5

36. MAR02830, EC 2.3.1.7
   (9E)-octadecenoylcarnitine + CoA -> (9E)-octadecenoyl-CoA + L-carnitine  (endoplasmic reticulum)
   Genes: CRAT

37. MAR02831
   L-carnitine [cytosol] + octadecenoylcarnitine(11) [endoplasmic reticulum] <-> L-carnitine [endoplasmic reticulum] + octadecenoylcarnitine(11) [cytosol]
   Genes: SLC22A5

38. MAR02832, EC 2.3.1.7
   (7Z)-octadecenoyl-CoA + L-carnitine <-> CoA + octadecenoylcarnitine(11)  (endoplasmic reticulum)
   Genes: CRAT

39. MAR02833
   (6Z,9Z)-octadecadienoylcarnitine [cytosol] + L-carnitine [endoplasmic reticulum] -> (6Z,9Z)-octadecadienoylcarnitine [endoplasmic reticulum] + L-carnitine [cytosol]
   Genes: SLC22A5

40. MAR02834, EC 2.3.1.7
   (6Z,9Z)-octadecadienoylcarnitine + CoA -> (6Z,9Z)-octadecadienoyl-CoA + L-carnitine  (endoplasmic reticulum)
   Genes: CRAT

41. MAR02835
   L-carnitine [cytosol] + nonadecanoylcarnitine [endoplasmic reticulum] <-> L-carnitine [endoplasmic reticulum] + nonadecanoylcarnitine [cytosol]
   Genes: SLC22A5

42. MAR02836, EC 2.3.1.7
   CoA + nonadecanoylcarnitine <-> L-carnitine + nonadecanoyl-CoA  (endoplasmic reticulum)
   Genes: CRAT

43. MAR02837
   eicosanoylcarnitine [endoplasmic reticulum] + L-carnitine [cytosol] <-> eicosanoylcarnitine [cytosol] + L-carnitine [endoplasmic reticulum]
   Genes: SLC22A5

44. MAR02838, EC 2.3.1.7
   CoA + eicosanoylcarnitine <-> eicosanoyl-CoA + L-carnitine  (endoplasmic reticulum)
   Genes: CRAT

45. MAR02839
   eicosenoylcarnitine(9) [endoplasmic reticulum] + L-carnitine [cytosol] <-> eicosenoylcarnitine(9) [cytosol] + L-carnitine [endoplasmic reticulum]
   Genes: SLC22A5

46. MAR02840, EC 2.3.1.7
   (11Z)-eicosenoyl-CoA + L-carnitine <-> CoA + eicosenoylcarnitine(9)  (endoplasmic reticulum)
   Genes: CRAT

47. MAR02841
   eicosenoylcarnitine(11) [endoplasmic reticulum] + L-carnitine [cytosol] <-> eicosenoylcarnitine(11) [cytosol] + L-carnitine [endoplasmic reticulum]
   Genes: SLC22A5

48. MAR02842, EC 2.3.1.7
   9-eicosenoyl-CoA + L-carnitine <-> CoA + eicosenoylcarnitine(11)  (endoplasmic reticulum)
   Genes: CRAT

49. MAR02843
   eicosenoylcarnitine(7) [endoplasmic reticulum] + L-carnitine [cytosol] <-> eicosenoylcarnitine(7) [cytosol] + L-carnitine [endoplasmic reticulum]
   Genes: SLC22A5

50. MAR02844, EC 2.3.1.7
   (13Z)-eicosenoyl-CoA + L-carnitine <-> CoA + eicosenoylcarnitine(7)  (endoplasmic reticulum)
   Genes: CRAT

51. MAR02845
   (8Z,11Z)-eicosadienoylcarnitine [cytosol] + L-carnitine [endoplasmic reticulum] <-> (8Z,11Z)-eicosadienoylcarnitine [endoplasmic reticulum] + L-carnitine [cytosol]
   Genes: SLC22A5

52. MAR02846, EC 2.3.1.7
   (8Z,11Z)-eicosadienoyl-CoA + L-carnitine <-> (8Z,11Z)-eicosadienoylcarnitine + CoA  (endoplasmic reticulum)
   Genes: CRAT

53. MAR02783
   L-carnitine [cytosol] + malonyl-carnitin [endoplasmic reticulum] -> L-carnitine [endoplasmic reticulum] + malonyl-carnitin [cytosol]
   Genes: SLC25A20 or SLC25A29
   Evidence: PMID 14598172, 18406340, 6361812, 8132483, 1735445, 1988962, 2351134, 2355017, 7892212 Closed in the default model.

54. MAR02847
   (5Z,8Z,11Z)-eicosatrienoylcarnitine [cytosol] + L-carnitine [endoplasmic reticulum] <-> (5Z,8Z,11Z)-eicosatrienoylcarnitine [endoplasmic reticulum] + L-carnitine [cytosol]
   Genes: SLC22A5

55. MAR02848, EC 2.3.1.7
   (5Z,8Z,11Z)-eicosatrienoyl-CoA + L-carnitine <-> (5Z,8Z,11Z)-eicosatrienoylcarnitine + CoA  (endoplasmic reticulum)
   Genes: CRAT

56. MAR02801
   L-carnitine [cytosol] + L-palmitoylcarnitine [endoplasmic reticulum] -> L-carnitine [endoplasmic reticulum] + L-palmitoylcarnitine [cytosol]
   Genes: SLC22A5
   Evidence: PMID 14598172, 18406340, 6361812, 8132483, 1735445, 1988962, 2351134, 2355017, 7892212, 9399886 Closed in the default model.

57. MAR02849
   heneicosanoylcarnitine [endoplasmic reticulum] + L-carnitine [cytosol] <-> heneicosanoylcarnitine [cytosol] + L-carnitine [endoplasmic reticulum]
   Genes: SLC22A5

58. MAR02850, EC 2.3.1.7
   CoA + heneicosanoylcarnitine <-> heneicosanoyl-CoA + L-carnitine  (endoplasmic reticulum)
   Genes: CRAT

59. MAR02853
   docosenoylcarnitine [endoplasmic reticulum] + L-carnitine [cytosol] <-> docosenoylcarnitine [cytosol] + L-carnitine [endoplasmic reticulum]
   Genes: SLC22A5

60. MAR02854, EC 2.3.1.7
   (13Z)-docosenoyl-CoA + L-carnitine <-> CoA + docosenoylcarnitine  (endoplasmic reticulum)
   Genes: CRAT

61. MAR02855
   docosenoylcarnitine(11) [endoplasmic reticulum] + L-carnitine [cytosol] <-> docosenoylcarnitine(11) [cytosol] + L-carnitine [endoplasmic reticulum]
   Genes: SLC22A5

62. MAR02856, EC 2.3.1.7
   (11Z)-docosenoyl-CoA + L-carnitine <-> CoA + docosenoylcarnitine(11)  (endoplasmic reticulum)
   Genes: CRAT

63. MAR02861
   (6Z,9Z,12Z,15Z)-octadecatetraenoylcarnitine [cytosol] + L-carnitine [endoplasmic reticulum] <-> (6Z,9Z,12Z,15Z)-octadecatetraenoylcarnitine [endoplasmic reticulum] + L-carnitine [cytosol]
   Genes: SLC22A5

64. MAR02862, EC 2.3.1.7
   (6Z,9Z,12Z,15Z)-octadecatetraenoyl-CoA + L-carnitine <-> (6Z,9Z,12Z,15Z)-octadecatetraenoylcarnitine + CoA  (endoplasmic reticulum)
   Genes: CRAT

65. MAR02851
   docosanoylcarnitine [endoplasmic reticulum] + L-carnitine [cytosol] -> docosanoylcarnitine [cytosol] + L-carnitine [endoplasmic reticulum]
   Genes: SLC22A5 Closed in the default model.

66. MAR02863
   (8Z,11Z,14Z,17Z)-eicosatetraenoylcarnitine [cytosol] + L-carnitine [endoplasmic reticulum] <-> (8Z,11Z,14Z,17Z)-eicosatetraenoylcarnitine [endoplasmic reticulum] + L-carnitine [cytosol]
   Genes: SLC22A5

67. MAR02864, EC 2.3.1.7
   (8Z,11Z,14Z,17Z)-eicosatetraenoyl-CoA + L-carnitine <-> (8Z,11Z,14Z,17Z)-eicosatetraenoylcarnitine + CoA  (endoplasmic reticulum)
   Genes: CRAT

68. MAR02857
   L-carnitine [cytosol] + octadecatrienoylcarnitine [endoplasmic reticulum] -> L-carnitine [endoplasmic reticulum] + octadecatrienoylcarnitine [cytosol]
   Genes: SLC22A5 Closed in the default model.

69. MAR02865
   (5Z,8Z,11Z,14Z,17Z)-eicosapentaenoylcarnitine [cytosol] + L-carnitine [endoplasmic reticulum] <-> (5Z,8Z,11Z,14Z,17Z)-eicosapentaenoylcarnitine [endoplasmic reticulum] + L-carnitine [cytosol]
   Genes: SLC22A5

70. MAR02866, EC 2.3.1.7
   (5Z,8Z,11Z,14Z,17Z)-eicosapentaenoyl-CoA + L-carnitine <-> (5Z,8Z,11Z,14Z,17Z)-eicosapentaenoylcarnitine + CoA  (endoplasmic reticulum)
   Genes: CRAT

71. MAR02867
   (7Z,10Z,13Z,16Z,19Z)-docosapentaenoylcarnitine [cytosol] + L-carnitine [endoplasmic reticulum] <-> (7Z,10Z,13Z,16Z,19Z)-docosapentaenoylcarnitine [endoplasmic reticulum] + L-carnitine [cytosol]
   Genes: SLC22A5

72. MAR02868, EC 2.3.1.7
   (7Z,10Z,13Z,16Z,19Z)-docosapentaenoyl-CoA + L-carnitine <-> (7Z,10Z,13Z,16Z,19Z)-docosapentaenoylcarnitine + CoA  (endoplasmic reticulum)
   Genes: CRAT

73. MAR02869
   docosahexaenoylcarnitine [endoplasmic reticulum] + L-carnitine [cytosol] <-> docosahexaenoylcarnitine [cytosol] + L-carnitine [endoplasmic reticulum]
   Genes: SLC22A5

74. MAR02870, EC 2.3.1.7
   (4Z,7Z,10Z,13Z,16Z,19Z)-docosahexaenoyl-CoA + L-carnitine <-> CoA + docosahexaenoylcarnitine  (endoplasmic reticulum)
   Genes: CRAT

75. MAR02871
   (11Z,14Z,17Z)-eicosatrienoylcarnitine [cytosol] + L-carnitine [endoplasmic reticulum] <-> (11Z,14Z,17Z)-eicosatrienoylcarnitine [endoplasmic reticulum] + L-carnitine [cytosol]
   Genes: SLC22A5

76. MAR02872, EC 2.3.1.7
   (11Z,14Z,17Z)-eicosatrienoyl-CoA + L-carnitine <-> (11Z,14Z,17Z)-eicosatrienoylcarnitine + CoA  (endoplasmic reticulum)
   Genes: CRAT

77. MAR02873
   13,16,19-docosatrienoylcarnitine [cytosol] + L-carnitine [endoplasmic reticulum] <-> 13,16,19-docosatrienoylcarnitine [endoplasmic reticulum] + L-carnitine [cytosol]
   Genes: SLC22A5

78. MAR02874, EC 2.3.1.7
   13,16,19-docosatrienoyl-CoA + L-carnitine <-> 13,16,19-docosatrienoylcarnitine + CoA  (endoplasmic reticulum)
   Genes: CRAT

79. MAR02875
   10,13,16,19-docosatetraenoylcarnitine [cytosol] + L-carnitine [endoplasmic reticulum] <-> 10,13,16,19-docosatetraenoylcarnitine [endoplasmic reticulum] + L-carnitine [cytosol]
   Genes: SLC22A5

80. MAR02876, EC 2.3.1.7
   10,13,16,19-docosatetraenoyl-CoA + L-carnitine <-> 10,13,16,19-docosatetraenoylcarnitine + CoA  (endoplasmic reticulum)
   Genes: CRAT

81. MAR02878
   12,15,18,21-tetracosatetraenoylcarnitine [cytosol] + L-carnitine [endoplasmic reticulum] <-> 12,15,18,21-tetracosatetraenoylcarnitine [endoplasmic reticulum] + L-carnitine [cytosol]
   Genes: SLC22A5

82. MAR02879, EC 2.3.1.7
   12,15,18,21-tetracosatetraenoyl-CoA + L-carnitine <-> 12,15,18,21-tetracosatetraenoylcarnitine + CoA  (endoplasmic reticulum)
   Genes: CRAT

83. MAR02880
   L-carnitine [cytosol] + linoleic-carnitine [endoplasmic reticulum] <-> L-carnitine [endoplasmic reticulum] + linoleic-carnitine [cytosol]
   Genes: SLC22A5

84. MAR02882, EC 2.3.1.7
   CoA + linoleic-carnitine <-> L-carnitine + linoleoyl-CoA  (endoplasmic reticulum)
   Genes: CRAT

85. MAR02892
   arachidonyl-carnitine [endoplasmic reticulum] + L-carnitine [cytosol] <-> arachidonyl-carnitine [cytosol] + L-carnitine [endoplasmic reticulum]
   Genes: SLC22A5

86. MAR02894, EC 2.3.1.7
   arachidonyl-carnitine + CoA <-> arachidonyl-CoA + L-carnitine  (endoplasmic reticulum)
   Genes: CRAT

87. MAR02896
   L-carnitine [cytosol] + ocosatetraenoylcarnitine [endoplasmic reticulum] <-> L-carnitine [endoplasmic reticulum] + ocosatetraenoylcarnitine [cytosol]
   Genes: SLC22A5

88. MAR02897, EC 2.3.1.7
   (7Z,10Z,13Z,16Z)-docosatetraenoyl-CoA + L-carnitine <-> CoA + ocosatetraenoylcarnitine  (endoplasmic reticulum)
   Genes: CRAT

89. MAR02898
   (4Z,7Z,10Z,13Z,16Z)-docosapentaenoylcarnitine [cytosol] + L-carnitine [endoplasmic reticulum] <-> (4Z,7Z,10Z,13Z,16Z)-docosapentaenoylcarnitine [endoplasmic reticulum] + L-carnitine [cytosol]
   Genes: SLC22A5

90. MAR02899, EC 2.3.1.7
   (4Z,7Z,10Z,13Z,16Z)-docosapentaenoyl-CoA + L-carnitine <-> (4Z,7Z,10Z,13Z,16Z)-docosapentaenoylcarnitine + CoA  (endoplasmic reticulum)
   Genes: CRAT

91. MAR02884
   gamma-linolenoylcarnitine [endoplasmic reticulum] + L-carnitine [cytosol] -> gamma-linolenoylcarnitine [cytosol] + L-carnitine [endoplasmic reticulum]
   Genes: SLC22A5 Closed in the default model.

92. MAR02900
   eicosadienoylcarnitine [endoplasmic reticulum] + L-carnitine [cytosol] <-> eicosadienoylcarnitine [cytosol] + L-carnitine [endoplasmic reticulum]
   Genes: SLC22A5

93. MAR02901, EC 2.3.1.7
   (11Z,14Z)-eicosadienoyl-CoA + L-carnitine <-> CoA + eicosadienoylcarnitine  (endoplasmic reticulum)
   Genes: CRAT

94. MAR02902
   (13Z,16Z)-docosadienoylcarnitine [cytosol] + L-carnitine [endoplasmic reticulum] <-> (13Z,16Z)-docosadienoylcarnitine [endoplasmic reticulum] + L-carnitine [cytosol]
   Genes: SLC22A5

95. MAR02903, EC 2.3.1.7
   (13Z,16Z)-docosadienoyl-CoA + L-carnitine <-> (13Z,16Z)-docosadienoylcarnitine + CoA + H+  (endoplasmic reticulum)
   Genes: CRAT

96. MAR02888
   eicosatrienoylcarnitine [endoplasmic reticulum] + L-carnitine [cytosol] -> eicosatrienoylcarnitine [cytosol] + L-carnitine [endoplasmic reticulum]
   Genes: SLC22A5 Closed in the default model.

97. MAR02904
   10,13,16-docosatrienoylcarnitine [cytosol] + L-carnitine [endoplasmic reticulum] <-> 10,13,16-docosatrienoylcarnitine [endoplasmic reticulum] + L-carnitine [cytosol]
   Genes: SLC22A5

98. MAR02905, EC 2.3.1.7
   10,13,16-docosatrienoyl-CoA + L-carnitine <-> 10,13,16-docosatrienoylcarnitine + CoA  (endoplasmic reticulum)
   Genes: CRAT

99. MAR02906, EC 2.3.1.21
   CoA + tricosanoylcarnitine <-> L-carnitine + tricosanoyl-CoA  (cytosol)
   Genes: CPT1A or CPT1C or CPT1B

100. MAR02907
   L-carnitine [cytosol] + tricosanoylcarnitine [endoplasmic reticulum] <-> L-carnitine [endoplasmic reticulum] + tricosanoylcarnitine [cytosol]
   Genes: SLC22A5

101. MAR02908, EC 2.3.1.7
   CoA + tricosanoylcarnitine <-> L-carnitine + tricosanoyl-CoA  (endoplasmic reticulum)
   Genes: CRAT

102. MAR02910
   L-carnitine [cytosol] + tetracosanoylcarnitine [endoplasmic reticulum] <-> L-carnitine [endoplasmic reticulum] + tetracosanoylcarnitine [cytosol]
   Genes: SLC22A5

103. MAR02911, EC 2.3.1.7
   CoA + tetracosanoylcarnitine <-> L-carnitine + tetracosanoyl-CoA  (endoplasmic reticulum)
   Genes: CRAT

104. MAR02913
   (15Z)-tetracosenoylcarnitine [cytosol] + L-carnitine [endoplasmic reticulum] <-> (15Z)-tetracosenoylcarnitine [endoplasmic reticulum] + L-carnitine [cytosol]
   Genes: SLC22A5

105. MAR02914, EC 2.3.1.7
   (15Z)-tetracosenoyl-CoA + L-carnitine <-> (15Z)-tetracosenoylcarnitine + CoA  (endoplasmic reticulum)
   Genes: CRAT

106. MAR02909, EC 2.3.1.21
   CoA + tetracosanoylcarnitine <-> L-carnitine + tetracosanoyl-CoA  (cytosol)
   Genes: CPT1A or CPT1C or CPT1B

107. MAR02912, EC 2.3.1.21
   (15Z)-tetracosenoyl-CoA + L-carnitine <-> (15Z)-tetracosenoylcarnitine + CoA  (cytosol)
   Genes: CPT1A or CPT1C or CPT1B

108. MAR02915, EC 2.3.1.21
   CoA + hexacosanoylcarnitine <-> hexacosanoyl-CoA + L-carnitine  (cytosol)
   Genes: CPT1A or CPT1C or CPT1B

109. MAR02916
   hexacosanoylcarnitine [endoplasmic reticulum] + L-carnitine [cytosol] <-> hexacosanoylcarnitine [cytosol] + L-carnitine [endoplasmic reticulum]
   Genes: SLC22A5

110. MAR02917, EC 2.3.1.7
   CoA + hexacosanoylcarnitine <-> hexacosanoyl-CoA + L-carnitine  (endoplasmic reticulum)
   Genes: CRAT

111. MAR02919
   hexacosenoylcarnitine [endoplasmic reticulum] + L-carnitine [cytosol] <-> hexacosenoylcarnitine [cytosol] + L-carnitine [endoplasmic reticulum]
   Genes: SLC22A5

112. MAR02918, EC 2.3.1.21
   CoA + hexacosenoylcarnitine <-> hexacosenoyl-CoA + L-carnitine  (cytosol)
   Genes: CPT1A or CPT1C or CPT1B

113. MAR02921, EC 2.3.1.21
   (9Z,12Z,15Z,18Z,21Z)-tetracosapentaenoyl-CoA + L-carnitine <-> (9Z,12Z,15Z,18Z,21Z)-tetracosapentaenoylcarnitine + CoA  (cytosol)
   Genes: CPT1A or CPT1C or CPT1B

114. MAR02922
   (9Z,12Z,15Z,18Z,21Z)-tetracosapentaenoylcarnitine [cytosol] + L-carnitine [endoplasmic reticulum] <-> (9Z,12Z,15Z,18Z,21Z)-tetracosapentaenoylcarnitine [endoplasmic reticulum] + L-carnitine [cytosol]
   Genes: SLC22A5

115. MAR02923, EC 2.3.1.7
   (9Z,12Z,15Z,18Z,21Z)-tetracosapentaenoyl-CoA + L-carnitine <-> (9Z,12Z,15Z,18Z,21Z)-tetracosapentaenoylcarnitine + CoA  (endoplasmic reticulum)
   Genes: CRAT

116. MAR02924, EC 2.3.1.21
   (9Z,12Z,15Z,18Z)-tetracosatetraenoyl-CoA + L-carnitine <-> (9Z,12Z,15Z,18Z)-tetracosatetraenoylcarnitine + CoA  (cytosol)
   Genes: CPT1A or CPT1C or CPT1B

117. MAR02925
   (9Z,12Z,15Z,18Z)-tetracosatetraenoylcarnitine [cytosol] + L-carnitine [endoplasmic reticulum] <-> (9Z,12Z,15Z,18Z)-tetracosatetraenoylcarnitine [endoplasmic reticulum] + L-carnitine [cytosol]
   Genes: SLC22A5

118. MAR02926, EC 2.3.1.7
   (9Z,12Z,15Z,18Z)-tetracosatetraenoyl-CoA + L-carnitine <-> (9Z,12Z,15Z,18Z)-tetracosatetraenoylcarnitine + CoA  (endoplasmic reticulum)
   Genes: CRAT

119. MAR02927, EC 2.3.1.21
   (6Z,9Z,12Z,15Z,18Z)-tetracosapentaenoyl-CoA + L-carnitine <-> (6Z,9Z,12Z,15Z,18Z)-tetracosapentaenoylcarnitine + CoA  (cytosol)
   Genes: CPT1A or CPT1C or CPT1B

120. MAR02928
   (6Z,9Z,12Z,15Z,18Z)-tetracosapentaenoylcarnitine [cytosol] + L-carnitine [endoplasmic reticulum] <-> (6Z,9Z,12Z,15Z,18Z)-tetracosapentaenoylcarnitine [endoplasmic reticulum] + L-carnitine [cytosol]
   Genes: SLC22A5

121. MAR02929, EC 2.3.1.7
   (6Z,9Z,12Z,15Z,18Z)-tetracosapentaenoyl-CoA + L-carnitine <-> (6Z,9Z,12Z,15Z,18Z)-tetracosapentaenoylcarnitine + CoA  (endoplasmic reticulum)
   Genes: CRAT

122. MAR02930, EC 2.3.1.21
   (6Z,9Z,12Z,15Z,18Z,21Z)-tetracosahexaenoyl-CoA + L-carnitine <-> (6Z,9Z,12Z,15Z,18Z,21Z)-tetracosahexaenoylcarnitine + CoA  (cytosol)
   Genes: CPT1A or CPT1C or CPT1B

123. MAR02931
   (6Z,9Z,12Z,15Z,18Z,21Z)-tetracosahexaenoylcarnitine [cytosol] + L-carnitine [endoplasmic reticulum] <-> (6Z,9Z,12Z,15Z,18Z,21Z)-tetracosahexaenoylcarnitine [endoplasmic reticulum] + L-carnitine [cytosol]
   Genes: SLC22A5

124. MAR02932, EC 2.3.1.7
   (6Z,9Z,12Z,15Z,18Z,21Z)-tetracosahexaenoyl-CoA + L-carnitine <-> (6Z,9Z,12Z,15Z,18Z,21Z)-tetracosahexaenoylcarnitine + CoA  (endoplasmic reticulum)
   Genes: CRAT

125. MAR02920, EC 2.3.1.7
   CoA + hexacosenoylcarnitine <-> hexacosenoyl-CoA + L-carnitine  (endoplasmic reticulum)
   Genes: CRAT

126. MAR02785, EC 2.3.1.7
   CoA + malonyl-carnitin -> L-carnitine + malonyl-CoA  (endoplasmic reticulum)
   Genes: CRAT
   Evidence: PMID 1735445, 1988962, 2355017, 6361812, 7892212 Closed in the default model.

127. MAR02803, EC 2.3.1.7
   CoA + L-palmitoylcarnitine -> L-carnitine + palmitoyl-CoA  (endoplasmic reticulum)
   Genes: CRAT
   Evidence: PMID 1735445, 1988962, 2355017, 6361812, 7892212, 7711730 Closed in the default model.

128. MAR02852, EC 2.3.1.7
   CoA + docosanoylcarnitine -> docosanoyl-CoA + L-carnitine  (endoplasmic reticulum)
   Genes: CRAT Closed in the default model.

129. MAR02859, EC 2.3.1.7
   CoA + octadecatrienoylcarnitine -> L-carnitine + linolenoyl-CoA  (endoplasmic reticulum)
   Genes: CRAT Closed in the default model.

130. MAR02886, EC 2.3.1.7
   CoA + gamma-linolenoylcarnitine -> gamma-linolenoyl-CoA + L-carnitine  (endoplasmic reticulum)
   Genes: CRAT Closed in the default model.

131. MAR02890, EC 2.3.1.7
   CoA + eicosatrienoylcarnitine -> dihomo-gamma-linolenoyl-CoA + L-carnitine  (endoplasmic reticulum)
   Genes: CRAT Closed in the default model.

Genes: SLC22A5, CRAT, SLC25A20, SLC25A29, CPT1A, CPT1C, CPT1B